Path2Models BMID000000141718: Galactose metabolism
Organism: Rhizobium meliloti (strain 1021)
25 reactions and 34 genes.
The model assigns no subsystems; reactions are grouped by the KEGG pathway of their KEGG reaction, so a group may be only a fragment of its pathway. Arrows are two-way because the pipeline did not curate directions.

reaction | equation | compartment | EC | gene rule | PMID
alpha-D-Glucose 1-phosphate 1,6-phosphomutase | alpha-D-glucose 6-phosphate(2-) <-> alpha-D-glucose 1-phosphate(2-) | intracellular | 5.4.2.10, 5.4.2.2, 5.4.2.5, 5.4.2.6, 5.4.2.8 | SM_b21081 or SMc03925 or MetaCyc_GJF6_4097_MONOMER or MetaCyc_GJF6_2916_MONOMER | -
UTP:alpha-D-glucose-1-phosphate uridylyltransferase | H(+) + diphosphate(3-) + UDP-D-glucose(2-) <-> H(+) + UTP (3-) + alpha-D-glucose 1-phosphate(2-) | intracellular | 2.7.7.9 | SM_b20960 or SMc04023 or MetaCyc_GJF6_4518_MONOMER or MetaCyc_GJF6_2874_MONOMER | -
UDP-glucose:alpha-D-galactose-1-phosphate uridylyltransferase | alpha-D-galactose 1-phosphate(2-) + UDP-D-glucose(2-) <-> alpha-D-glucose 1-phosphate(2-) + UDP-alpha-D-galactose | intracellular | 2.7.7.12 | - | -
UDP-glucose 4-epimerase | UDP-D-glucose(2-) <-> UDP-alpha-D-galactose | intracellular | 5.1.3.2 | SM_b20245 or SM_b20459 or SM_b20942 or SMc00430 or SMc02252 or MetaCyc_GJF6_3669_MONOMER or MetaCyc_GJF6_3875_MONOMER or MetaCyc_GJF6_4498_MONOMER or MetaCyc_GJF6_570_MONOMER | -
UDP-D-galactopyranose furanomutase | UDP-alpha-D-galactose <-> UDP-alpha-D-galactofuranose | intracellular | 5.4.99.9 | - | -
ATP:alpha-D-glucose 6-phosphotransferase | H(+) + alpha-D-glucose 6-phosphate(2-) + ADP <-> ATP + alpha-D-glucose | intracellular | 2.7.1.1, 2.7.1.2 | SMc02835 | -
Lactose galactohydrolase | H2O + lactose <-> D-galactopyranose + alpha-D-glucose | intracellular | 3.2.1.108, 3.2.1.23 | SM_b21655 | -
alpha-D-Glucose 6-phosphate phosphohydrolase | H2O + alpha-D-glucose 6-phosphate(2-) <-> phosphate + alpha-D-glucose | intracellular | 3.1.3.9 | SMc02835 | -
R03634 | raffinose + D-galactopyranose <-> stachyose + H2O | intracellular | 3.2.1.22 | SM_b21643 or SM_b21648 | -
R05549 | melibiose + D-galactopyranose <-> manninotriose + H2O | intracellular | 3.2.1.22 | SM_b21643 or SM_b21648 | -
Raffinose galactohydrolase | H2O + raffinose <-> sucrose + D-galactopyranose | intracellular | 3.2.1.22 | SM_b21643 or SM_b21648 | -
Galactosylglycerol galactohydrolase | H2O + 3-beta-D-galactosyl-sn-glycerol <-> alditol + D-galactopyranose | intracellular | 3.2.1.22 | SM_b21643 or SM_b21648 | -
Epimelibiose galactohydrolase | H2O + Epimelibiose <-> D-mannopyranose + D-galactopyranose | intracellular | 3.2.1.22 | SM_b21643 or SM_b21648 | -
Melibiitol galactohydrolase | H2O + 1-O-β-D-glucopyranosyl-D-mannitol <-> D-glucitol + D-galactopyranose | intracellular | 3.2.1.22 | SM_b21643 or SM_b21648 | -
3-O-alpha-D-Galactosyl-1D-myo-inositol galactohydrolase | H2O + alpha-D-galactosyl-(1->3)-1D-myo-inositol <-> myo-inositol + D-galactopyranose | intracellular | 3.2.1.22 | SM_b21643 or SM_b21648 | -
D-Galactose:NAD+ 1-oxidoreductase | H(+) + NADH(2-) + D-galactono-1,4-lactone <-> NAD(+) + D-galactopyranose | intracellular | 1.1.1.48 | SMc00588 | -
D-Galactose:NADP+ 1-oxidoreductase | H(+) + D-galactono-1,4-lactone + NADPH <-> NADP(+) + D-galactopyranose | intracellular | 1.1.1.120, 1.1.1.48 | SMc00588 | -
Galactan galactohydrolase | H2O + galactan <-> galactan + D-galactopyranose | intracellular | 3.2.1.23 | SM_b20966 or SM_b21655 | -
melibiose galactohydrolase | melibiose + H2O <-> D-glucopyranose + D-galactopyranose | intracellular | 3.2.1.20, 3.2.1.22 | SM_b21643 or SM_b21648 | -
sucrose glucohydrolase | sucrose + H2O <-> beta-D-fructofuranose + D-glucopyranose | intracellular | 3.2.1.10, 3.2.1.20, 3.2.1.26, 3.2.1.48 | SMc01532 or SMc03064 | -
D-tagatose 1,6-bisphosphate D-glyceraldehyde-3-phosphate-lyase (glycerone-phosphate-forming) | D-tagatose 1,6-bisphosphate <-> D-glyceraldehyde 3-phosphate + glycerone phosphate | intracellular | 4.1.2.40 | SM_b21373 | -
2-dehydro-3-deoxy-D-galactonate-6-phosphate D-glyceraldehyde-3-phosphate-lyase (pyruvate-forming) | pyruvate + D-glyceraldehyde 3-phosphate <-> 6-phosphonato-2-dehydro-3-deoxy-D-galactate(3-) | intracellular | 4.1.2.21 | SMc00882 or MetaCyc_GJF6_843_MONOMER | -
ATP:2-dehydro-3-deoxy-galactonokinase | H(+) + ADP + 6-phosphonato-2-dehydro-3-deoxy-D-galactate(3-) <-> 2-dehydro-3-deoxy-D-galactonate + ATP | intracellular | 2.7.1.58 | SMc00881 or MetaCyc_GJF6_844_MONOMER or MetaCyc_GJF6_5377_MONOMER | -
D-Galactonate hydro-lyase | D-galactonate <-> 2-dehydro-3-deoxy-D-galactonate + H2O | intracellular | 4.2.1.6 | SM_b20510 or MetaCyc_GJF6_3928_MONOMER | -
N-acetyl-D-galactosamine 6-phosphate amidohydrolase | H2O + N-acetyl-D-galactosamine 6-phosphate <-> acetate + D-galactosamine 6-phosphate | intracellular | 3.5.1.25 | MetaCyc_GJF6_209_MONOMER | -